One subsystem of flattened_model_test (manuelgloeckler/ncmw), a genome-scale metabolic model of an organism or community that the file does not name: 29 reactions and 28 genes.

reaction | equation | compartment | EC | gene rule | PMID
L-serine deaminase | L-Serine_C3H7NO3 => Ammonium_H3N + Pyruvate_C3H4O3 | cytosol | 4.3.1.17 | FAEPRAA2165_00209 and FAEPRAA2165_00210 | - Closed in the default model.
L-allo-Threonine Aldolase | L-Allo-threonine_C4H9NO3 => Glycine_C2H5NO2 + Acetaldehyde_C2H4O | cytosol | 4.1.2.5 | FAEPRAA2165_00658 | -
homoserine kinase | ATP_C10H16N5O13P3 + L-Homoserine_C4H9NO3 => ADP_C10H15N5O10P2 + H+ + O-Phospho-L-homoserine_C4H10NO6P | cytosol | 2.7.1.39 | FAEPRAA2165_02143 | -
threonine synthase | H2O_H2O + O-Phospho-L-homoserine_C4H10NO6P => Phosphate_H3O4P + L-Threonine_C4H9NO3 | cytosol | 4.2.3.1 | FAEPRAA2165_02385 | -
Threonine aldolase | L-Threonine_C4H9NO3 => Glycine_C2H5NO2 + Acetaldehyde_C2H4O | cytosol | 4.1.2.5 | FAEPRAA2165_00658 | -
aspartate-semialdehyde dehydrogenase | Phosphate_H3O4P + NADP+_C21H28N7O17P3 + L-Aspartate 4-semialdehyde_C4H7NO3 <=> H+ + NADPH_C21H30N7O17P3 + 4-Phospho-L-aspartate_C4H8NO7P | cytosol | 1.2.1.11 | FAEPRAA2165_02314 | -
L-allo-threonine dehydrogenase | NADP+_C21H28N7O17P3 + L-Allo-threonine_C4H9NO3 <=> H+ + NADPH_C21H30N7O17P3 + L-2-Amino-3-oxobutanoate_C4H7NO3 | cytosol | 4.1.2.5 | FAEPRAA2165_00658 | -
homoserine dehydrogenase (NADPH) | NADP+_C21H28N7O17P3 + L-Homoserine_C4H9NO3 <=> H+ + NADPH_C21H30N7O17P3 + L-Aspartate 4-semialdehyde_C4H7NO3 | cytosol | 1.1.1.3 | FAEPRAA2165_02144 | -
Hydroxypyruvate reductase (NADPH) | H+ + NADPH_C21H30N7O17P3 + Hydroxypyruvate_C3H4O4 => NADP+_C21H28N7O17P3 + (R)-Glycerate_C3H6O4 | cytosol | 1.1.1.81 | FAEPRAA2165_02915 | -
aspartate kinase | ATP_C10H16N5O13P3 + L-Aspartate_C4H7NO4 <=> ADP_C10H15N5O10P2 + 4-Phospho-L-aspartate_C4H8NO7P | cytosol | 2.7.2.4 | FAEPRAA2165_02142 | -
L-allo-threonine dehydrogenase | NADP+_C21H28N7O17P3 + L-Allo-threonine_C4H9NO3 <=> H+ + NADPH_C21H30N7O17P3 + L-2-Amino-3-oxobutanoate_C4H7NO3 | cytosol | 4.1.2.5 | BIFADO_00837 | -
homoserine dehydrogenase (NADPH) | NADP+_C21H28N7O17P3 + L-Homoserine_C4H9NO3 <=> H+ + NADPH_C21H30N7O17P3 + L-Aspartate 4-semialdehyde_C4H7NO3 | cytosol | 1.1.1.3 | BIFADO_01585 | -
aspartate-semialdehyde dehydrogenase | Phosphate_H3O4P + NADP+_C21H28N7O17P3 + L-Aspartate 4-semialdehyde_C4H7NO3 <=> H+ + NADPH_C21H30N7O17P3 + 4-Phospho-L-aspartate_C4H8NO7P | cytosol | 1.2.1.11 | BIFADO_00343 | -
aspartate kinase | ATP_C10H16N5O13P3 + L-Aspartate_C4H7NO4 <=> ADP_C10H15N5O10P2 + 4-Phospho-L-aspartate_C4H8NO7P | cytosol | 2.7.2.4 | BIFADO_00341 and BIFADO_00342 | -
L-allo-Threonine Aldolase | L-Allo-threonine_C4H9NO3 => Acetaldehyde_C2H4O + Glycine_C2H5NO2 | cytosol | 4.1.2.5 | BIFADO_00837 | -
glycine hydroxymethyltransferase, reversible | L-Serine_C3H7NO3 + 5,6,7,8-Tetrahydrofolate_C19H23N7O6 <=> H2O_H2O + 5,10-Methylenetetrahydrofolate_C20H23N7O6 + Glycine_C2H5NO2 | cytosol | 2.1.2.1 | BIFADO_01902 | -
Glycine Cleavage System | NAD+_C21H27N7O14P2 + Glycine_C2H5NO2 + Tetrahydrofolate_C19H23N7O6 => Ammonium_H3N + CO2_CO2 + NADH_C21H29N7O14P2 + 5,10-Methylenetetrahydrofolate_C20H23N7O6 | cytosol | - | BIFADO_01831 | -
phosphoserine phosphatase (L-serine) | H2O_H2O + O-Phospho-L-Serine_C3H8NO6P => Phosphate_H3O4P + L-Serine_C3H7NO3 | cytosol | 3.1.3.3 | BIFADO_00858 | -
L-serine deaminase | L-Serine_C3H7NO3 => Ammonium_H3N + Pyruvate_C3H4O3 | cytosol | 4.3.1.17 | BIFADO_01372 | - Closed in the default model.
Tryptophan synthase | L-Serine_C3H7NO3 + 1-(indol-3-yl)glycerol 3-phosphate_C11H14NO6P => Glyceraldehyde 3-phosphate_C3H7O6P + L-Tryptophan_C11H12N2O2 | cytosol | 4.2.1.20 | BIFADO_01209 and BIFADO_01210 | -
threonine synthase | H2O_H2O + O-Phospho-L-homoserine_C4H10NO6P => Phosphate_H3O4P + L-Threonine_C4H9NO3 | cytosol | 4.2.3.1 | BIFADO_01904 | -
Threonine aldolase | L-Threonine_C4H9NO3 => Acetaldehyde_C2H4O + Glycine_C2H5NO2 | cytosol | 4.1.2.5 | BIFADO_00837 | -
homoserine kinase | ATP_C10H16N5O13P3 + L-Homoserine_C4H9NO3 => ADP_C10H15N5O10P2 + H+ + O-Phospho-L-homoserine_C4H10NO6P | cytosol | 2.7.1.39 | BIFADO_01584 | -
Dihydrolipoyl dehydrogenase, mitochondrial | NAD+_C21H27N7O14P2 + Dihydrolipoamide_C8H17NOS2 => NADH_C21H29N7O14P2 + Lipoamide_C8H15NOS2 | cytosol | 1.8.1.4 | BIFADO_01971 | -
phosphoglycerate dehydrogenase | NAD+_C21H27N7O14P2 + 3-Phospho-D-glycerate_C3H7O7P => H+ + NADH_C21H29N7O14P2 + 3-Phosphohydroxypyruvate_C3H5O7P | cytosol | 1.1.1.95 | BIFADO_02213 | -
phosphoserine transaminase | L-Glutamate_C5H9NO4 + 3-Phosphohydroxypyruvate_C3H5O7P => 2-Oxoglutarate_C5H6O5 + O-Phospho-L-Serine_C3H8NO6P | cytosol | 2.6.1.52 | BIFADO_00646 | -
phosphoserine transaminase | L-Glutamate_C5H9NO4 + 3-Phosphohydroxypyruvate_C3H5O7P => 2-Oxoglutarate_C5H6O5 + O-Phospho-L-Serine_C3H8NO6P | cytosol | 2.6.1.52 | FAEPRAA2165_00422 | -
Hydroxypyruvate reductase (NADPH) | H+ + NADH_C21H29N7O14P2 + Hydroxypyruvate_C3H4O4 => NAD+_C21H27N7O14P2 + (R)-Glycerate_C3H6O4 | cytosol | 1.1.1.29 | FAEPRAA2165_01388 | -
phosphoglycerate dehydrogenase | NAD+_C21H27N7O14P2 + 3-Phospho-D-glycerate_C3H7O7P => H+ + NADH_C21H29N7O14P2 + 3-Phosphohydroxypyruvate_C3H5O7P | cytosol | 1.1.1.95 | FAEPRAA2165_00423 | -

Subsystem: Glycine and Serine and Threonine